Galactose metabolism in Homo sapiens
Subsystem of refData_noConstraints (opencobra/cobratoolbox), a genome-scale metabolic model of Homo sapiens. It holds 12 reactions and 19 genes.

- ATP + D-Galactose => ADP + H+ + (2R,3R,4S,5R,6R)-3,4,5-trihydroxy-6-(hydroxymethyl)oxan-2-yl phosphate in the cytosol. galactokinase (EC 2.7.1.6), encoded by (GALK1) or (GALK2) or (GALK2). PMID 4371022. INVALID ECO TERM: IFH
- H+ + UTP + (2R,3R,4S,5R,6R)-3,4,5-trihydroxy-6-(hydroxymethyl)oxan-2-yl phosphate <=> UDP-D-galactose(2-) + Diphosphate in the cytosol. galactose-1-phosphate uridylyltransferase (EC 2.7.7.12), encoded by (GALT) or (GALT) or (GALT). PMID 1427861.
- UDPglucose <=> UDP-D-galactose(2-) in the cytosol. UDPglucose 4-epimerase (EC 5.1.3.2), encoded by (GALE) or (GALE). PMID 11117433. used yeast system to overexpress gene to determine mutant  kinetic properties
- (2R,3R,4S,5R,6R)-3,4,5-trihydroxy-6-(hydroxymethyl)oxan-2-yl phosphate + UDPglucose <=> UDP-D-galactose(2-) + D-Glucose 1-phosphate in the cytosol. UDPglucose--hexose-1-phosphate uridylyltransferase (EC 2.7.7.12), encoded by (GALT) or (GALT) or (GALT). PMID 12923184.
- H+ + D-Glucose 1-phosphate + UTP <=> Diphosphate + UDPglucose in the cytosol. UTP-glucose-1-phosphate uridylyltransferase (EC 2.7.7.9), encoded by (UGP2) or (UGP2). PMID 9119383.
- H+ + NADPH + D-Galactose <=> NADP+ + galactitol in the cytosol. D-Galactose:NADP+ 1-oxidoreductase (EC 1.1.1.21), encoded by (AKR1B1) or (AKR1A1) or (AKR1A1). PMID 12704219.
- ATP + D-tagatose => ADP + H+ + D-Tagatose 1-phosphate in the cytosol. ketohexokinase (D-tagatose) (EC 2.7.1.3), encoded by (KHK) or (KHK). PMID 2996495, 6284103, 6298387.
- D-Tagatose 1-phosphate <=> Dihydroxyacetone phosphate + D-Glyceraldehyde in the cytosol. D-Tagatose 1-phosphate D-glyceraldehyde-3-phosphate-lyase (EC 4.1.2.13), encoded by ALDOB. PMID 2996495, 6284103, 6298387.
- H2O + Lactose => D-glucose + D-Galactose in the extracellular space. b-galactosidase, extracellular (EC 3.2.1.23), encoded by (LCT) or (GLB1). PMID 5774109. Some enzymes in this group hydrolyse a-L-arabinosides; some animal enzymes also hydrolyse b-D-fucosides and b-D-glucosides; cf. EC 3.2.1.108 lactase
- H2O + Lactose => D-Galactose + D-glucose in the lysosome. b-galactosidase,lysosomal (EC 3.2.1.18), encoded by (CTSA) and (GLB1) and (GALNS) and (NEU1) or (CTSA) and (GLB1). PMID 11550799, 1755850, 1794986, 1953646, 2111707, 3143362, 39554, 7213753, 7575473, 8985184, 9020182, 9054950. Some enzymes in this group hydrolyse a-L-arabinosides; some animal enzymes also hydrolyse b-D-fucosides and b-D-glucosides; cf. EC 3.2.1.108 lactase
- H2O + Sucrose => D-glucose + D-Fructose in the extracellular space. sucrose hydrolyzing enxyme, extracellular (EC 3.2.1.26), encoded by (SI) or (MGAM). PMID 1560017, 3143729.
- UDP-D-galactose(2-) + D-glucose => H+ + UDP + Lactose in the Golgi apparatus. UDPgalactose:D-glucose 4-beta-D-galactosyltransferase, Golgi apparatus (EC 2.4.1.22), encoded by (LALBA) and (B4GALT1) or (B4GALT2) or (B4GALT2). PMID 11419947.